# Carbon metabolism - Campylobacter upsaliensis
KEGG pathway cux01200
Organism: Campylobacter upsaliensis (Prokaryotes > Bacteria > Campylobacterota > Campylobacter)
Genes are placed on KEGG's reference pathway by orthology. The organism may not use every step.
Class: Pathway map

Carbon metabolism is the most basic aspect of life. This map presents an overall view of central carbon metabolism, where the number of carbons is shown for each compound denoted by a circle, excluding a cofactor (CoA, CoM, THF, or THMPT) that is replaced by an asterisk. The map contains carbon utilization pathways of glycolysis (map00010), pentose phosphate pathway (map00030), and citrate cycle (map00020), and six known carbon fixation pathways (map00710 and map00720) as well as some pathways of methane metabolism (map00680). The six carbon fixation pathways are: (1) reductive pentose phosphate cycle (Calvin cycle) in plants and cyanobacteria that perform oxygenic photosynthesis, (2) reductive citrate cycle in photosynthetic green sulfur bacteria and some chemolithoautotrophs, (3) 3-hydroxypropionate bi-cycle in photosynthetic green nonsulfur bacteria, two variants of 4-hydroxybutyrate pathways in Crenarchaeota called (4) hydroxypropionate-hydroxybutyrate cycle and (5) dicarboxylate-hydroxybutyrate cycle, and (6) reductive acetyl-CoA pathway in methanogenic bacteria.

Glycolysis, core module involving three-carbon compounds (module M00002, complete in this genome):
1) Glycerone phosphate <=> D-Glyceraldehyde 3-phosphate. D-Glyceraldehyde 3-phosphate <=> Glycerone phosphate (R01015, EC 5.3.1.1). Catalysed by triosephosphate isomerase (TIM): tpiA (CUP3940_1519).
2) D-Glyceraldehyde 3-phosphate <=> 3-Phospho-D-glyceroyl phosphate. D-Glyceraldehyde 3-phosphate + Orthophosphate + NAD+ <=> 3-Phospho-D-glyceroyl phosphate + NADH + H+ (R01061, EC 1.2.1.12). Catalysed by glyceraldehyde 3-phosphate dehydrogenase (phosphorylating): gapA (CUP3940_1517).
3) 3-Phospho-D-glyceroyl phosphate <=> 3-Phospho-D-glycerate. ATP + 3-Phospho-D-glycerate <=> ADP + 3-Phospho-D-glyceroyl phosphate (R01512, EC 2.7.2.3). Catalysed by phosphoglycerate kinase: pgk (CUP3940_1518).
4) 3-Phospho-D-glycerate <=> 2-Phospho-D-glycerate. 2-Phospho-D-glycerate <=> 3-Phospho-D-glycerate (R01518, EC 5.4.2.12). Catalysed by 2,3-bisphosphoglycerate-independent phosphoglycerate mutase: pgm (CUP3940_1021).
5) 2-Phospho-D-glycerate <=> Phosphoenolpyruvate. 2-Phospho-D-glycerate <=> Phosphoenolpyruvate + H2O (R00658, EC 4.2.1.11). Catalysed by enolase 1/2/3: eno (CUP3940_1555).
6) Phosphoenolpyruvate => Pyruvate. ATP + Pyruvate <=> ADP + Phosphoenolpyruvate (R00200, EC 2.7.1.40). Catalysed by pyruvate kinase: pykF (CUP3940_1036).

Pentose phosphate pathway, non-oxidative phase, fructose-6P => ribose-5P (module M00007, complete in this genome):
1) D-Fructose 6-phosphate + D-Glyceraldehyde 3-phosphate <=> D-Erythrose 4-phosphate + D-Xylulose 5-phosphate (R01067, EC 2.2.1.1). Catalysed by transketolase: tkt (CUP3940_1411), CUP3940_1439, CUP3940_1440.
2) D-Erythrose 4-phosphate + D-Fructose 6-phosphate <=> Sedoheptulose 7-phosphate + D-Glyceraldehyde 3-phosphate. Sedoheptulose 7-phosphate + D-Glyceraldehyde 3-phosphate <=> D-Erythrose 4-phosphate + D-Fructose 6-phosphate (R08575, EC 2.2.1.2). Catalysed by transaldolase: tal (CUP3940_0534).
3) Sedoheptulose 7-phosphate + D-Glyceraldehyde 3-phosphate <=> D-Ribose 5-phosphate + D-Xylulose 5-phosphate (R01641, EC 2.2.1.1). Catalysed by transketolase: tkt, CUP3940_1439, CUP3940_1440.
4) D-Xylulose 5-phosphate <=> D-Ribulose 5-phosphate. D-Ribulose 5-phosphate <=> D-Xylulose 5-phosphate (R01529, EC 5.1.3.1). Catalysed by ribulose-phosphate 3-epimerase: rpe (CUP3940_0728).
5) D-Ribulose 5-phosphate <=> D-Ribose 5-phosphate. D-Ribose 5-phosphate <=> D-Ribulose 5-phosphate (R01056, EC 5.3.1.6). Catalysed by ribose 5-phosphate isomerase B: rpiB (CUP3940_0643).

Serine biosynthesis, glycerate-3P => serine (module M00020, complete in this genome):
1) 3-Phospho-D-glycerate => 3-Phosphonooxypyruvate. 3-Phospho-D-glycerate + NAD+ <=> 3-Phosphonooxypyruvate + NADH + H+ (R01513, EC 1.1.1.95). Catalysed by D-3-phosphoglycerate dehydrogenase / 2-oxoglutarate reductase: serA (CUP3940_0983).
2) 3-Phosphonooxypyruvate => O-Phospho-L-serine. O-Phospho-L-serine + 2-Oxoglutarate <=> 3-Phosphonooxypyruvate + L-Glutamate (R04173, EC 2.6.1.52). Catalysed by phosphoserine aminotransferase: serC (CUP3940_1090).
3) O-Phospho-L-serine => L-Serine. O-Phospho-L-serine + H2O <=> L-Serine + Orthophosphate (R00582, EC 3.1.3.3). Catalysed by phosphoserine phosphatase: serB (CUP3940_0533).

Citrate cycle, first carbon oxidation, oxaloacetate => 2-oxoglutarate (module M00010, complete in this genome):
1) Oxaloacetate + Acetyl-CoA <=> Citrate. Citrate + CoA <=> Acetyl-CoA + H2O + Oxaloacetate (R00351, EC 2.3.3.1). Catalysed by citrate synthase: gltA (CUP3940_1562).
2) Citrate => Isocitrate. Citrate <=> cis-Aconitate + H2O (R01325, EC 4.2.1.3). Catalysed by aconitate hydratase 2 / 2-methylisocitrate dehydratase: acnB (CUP3940_0777). Then: Isocitrate <=> cis-Aconitate + H2O (R01900, EC 4.2.1.3). Catalysed by aconitate hydratase 2 / 2-methylisocitrate dehydratase: acnB. Alternatively: Citrate <=> Isocitrate (R01324, EC 4.2.1.3). Catalysed by aconitate hydratase 2 / 2-methylisocitrate dehydratase: acnB.
3) Isocitrate => 2-Oxoglutarate. Isocitrate + NADP+ <=> Oxalosuccinate + NADPH + H+ (R01899, EC 1.1.1.42). Catalysed by isocitrate dehydrogenase: icd (CUP3940_0788). Then: Oxalosuccinate <=> 2-Oxoglutarate + CO2 (R00268, EC 1.1.1.42). Catalysed by isocitrate dehydrogenase: icd. Alternatively: Isocitrate + NADP+ <=> 2-Oxoglutarate + CO2 + NADPH + H+ (R00267, EC 1.1.1.42). Catalysed by isocitrate dehydrogenase: icd.

Phosphate acetyltransferase-acetate kinase pathway, acetyl-CoA => acetate (module M00579, complete in this genome):
1) Acetyl-CoA <=> Acetyl phosphate. Acetyl-CoA + Orthophosphate <=> CoA + Acetyl phosphate (R00230, EC 2.3.1.8). Catalysed by phosphate acetyltransferase: pta (CUP3940_0851).
2) Acetyl phosphate <=> Acetate. ATP + Acetate <=> ADP + Acetyl phosphate (R00315, EC 2.7.2.1). Catalysed by acetate kinase: ackA (CUP3940_0852).

Reductive pentose phosphate cycle (Calvin cycle) (module M00165, partly present):
1) CO2 + D-Ribulose 1,5-bisphosphate => 3-Phospho-D-glycerate. Reaction R00024. No gene is listed for this step.
2) 3-Phospho-D-glycerate <=> 3-Phospho-D-glyceroyl phosphate. Reaction R01512 (pgk), as in step 3 of module M00002.
3) 3-Phospho-D-glyceroyl phosphate <=> D-Glyceraldehyde 3-phosphate. Reaction R01061 (gapA), as in step 2 of module M00002.
4) D-Glyceraldehyde 3-phosphate <=> Glycerone phosphate. Reaction R01015 (tpiA), as in step 1 of module M00002.
5) D-Glyceraldehyde 3-phosphate + Glycerone phosphate <=> D-Fructose 1,6-bisphosphate. D-Fructose 1,6-bisphosphate <=> Glycerone phosphate + D-Glyceraldehyde 3-phosphate (R01068, EC 4.1.2.13). Catalysed by fructose-bisphosphate aldolase, class II: fbaA (CUP3940_0263).
6) D-Fructose 1,6-bisphosphate => D-Fructose 6-phosphate. D-Fructose 1,6-bisphosphate + H2O <=> D-Fructose 6-phosphate + Orthophosphate (R00762, EC 3.1.3.11). Catalysed by fructose-1,6-bisphosphatase I: fbp (CUP3940_0781).
7) D-Fructose 6-phosphate + D-Glyceraldehyde 3-phosphate <=> D-Erythrose 4-phosphate + D-Xylulose 5-phosphate. Reaction R01067 (tkt, CUP3940_1439, CUP3940_1440), as in step 1 of module M00007.
8) D-Erythrose 4-phosphate + Glycerone phosphate => Sedoheptulose 1,7-bisphosphate. Sedoheptulose 1,7-bisphosphate <=> Glycerone phosphate + D-Erythrose 4-phosphate (R01829, EC 4.1.2.13). Catalysed by fructose-bisphosphate aldolase, class II: fbaA.
9) From the product of step 7: D-Erythrose 4-phosphate + D-Fructose 6-phosphate <=> Sedoheptulose 7-phosphate + D-Glyceraldehyde 3-phosphate. Reaction R08575 (tal), as in step 2 of module M00007.
10) From the product of step 8: Sedoheptulose 1,7-bisphosphate => Sedoheptulose 7-phosphate. Reaction R01845. No gene is listed for this step.
11) Sedoheptulose 7-phosphate + D-Glyceraldehyde 3-phosphate <=> D-Ribose 5-phosphate + D-Xylulose 5-phosphate. Reaction R01641 (tkt, CUP3940_1439, CUP3940_1440), as in step 3 of module M00007.
12) D-Ribose 5-phosphate <=> D-Ribulose 5-phosphate. Reaction R01056 (rpiB), as in step 5 of module M00007.
13) From the product of step 11: D-Xylulose 5-phosphate <=> D-Ribulose 5-phosphate. Reaction R01529 (rpe), as in step 4 of module M00007.
14) D-Ribulose 5-phosphate => D-Ribulose 1,5-bisphosphate. Reaction R01523. No gene is listed for this step.

Citrate cycle (TCA cycle, Krebs cycle) (module M00009, partly present):
1) Acetyl-CoA + Oxaloacetate <=> Citrate. Reaction R00351 (gltA), as in step 1 of module M00010.
2) Citrate => Isocitrate. Reaction R01325 (acnB), as in step 2 of module M00010. Then: Reaction R01900 (acnB), as in step 2 of module M00010. Alternatively: Reaction R01324 (acnB), as in step 2 of module M00010.
3) Isocitrate => 2-Oxoglutarate. Reaction R01899 (icd), as in step 3 of module M00010. Then: Reaction R00268 (icd), as in step 3 of module M00010. Alternatively: Reaction R00267 (icd), as in step 3 of module M00010.
4) 2-Oxoglutarate + Enzyme N6-(lipoyl)lysine => [Dihydrolipoyllysine-residue succinyltransferase] S-succinyldihydrolipoyllysine. Reaction R00621 then R03316 or R01700. No gene is listed for this step.
5) [Dihydrolipoyllysine-residue succinyltransferase] S-succinyldihydrolipoyllysine => Succinyl-CoA + Enzyme N6-(dihydrolipoyl)lysine. Reaction R02570. No gene is listed for this step.
6) Enzyme N6-(dihydrolipoyl)lysine => Enzyme N6-(lipoyl)lysine. Reaction R07618. No gene is listed for this step.
* Alternative to steps 4-5: 2-Oxoglutarate <=> Succinyl-CoA. 2 Reduced ferredoxin + Succinyl-CoA + CO2 + 2 H+ <=> 2 Oxidized ferredoxin + 2-Oxoglutarate + CoA (R01197, EC 1.2.7.11, 1.2.7.3). Catalysed by 2-oxoglutarate/2-oxoacid ferredoxin oxidoreductase subunit alpha: oorA (CUP3940_0793); 2-oxoglutarate/2-oxoacid ferredoxin oxidoreductase subunit beta: oorB (CUP3940_0794); 2-oxoglutarate ferredoxin oxidoreductase subunit delta: oorD (CUP3940_0792); 2-oxoglutarate ferredoxin oxidoreductase subunit gamma: oorC (CUP3940_0795).
7) Succinyl-CoA <=> Succinate. ATP + Succinate + CoA <=> ADP + Orthophosphate + Succinyl-CoA (R00405, EC 6.2.1.5). Catalysed by succinyl-CoA synthetase alpha subunit: sucD (CUP3940_0791); succinyl-CoA synthetase beta subunit: sucC (CUP3940_0790).
8) Succinate <=> Fumarate. Reaction R02164. No gene is listed for this step.
9) Fumarate <=> (S)-Malate. (S)-Malate <=> Fumarate + H2O (R01082, EC 4.2.1.2). Catalysed by fumarate hydratase, class II: fumC (CUP3940_1284).
10) (S)-Malate => Oxaloacetate. (S)-Malate + NAD+ <=> Oxaloacetate + NADH + H+ (R00342, EC 1.1.1.37). Catalysed by malate dehydrogenase: mdh (CUP3940_0789). Alternatively: (S)-Malate + Quinone <=> Oxaloacetate + Hydroquinone (R00361, EC 1.1.5.4). Catalysed by malate dehydrogenase (quinone): mqo (CUP3940_1037).

Reductive citrate cycle (Arnon-Buchanan cycle) (module M00173, partly present):
1) Acetyl-CoA <=> Pyruvate. 2 Reduced ferredoxin + Acetyl-CoA + CO2 + 2 H+ <=> 2 Oxidized ferredoxin + Pyruvate + CoA (R01196, EC 1.2.7.1, 1.2.7.11). Catalysed by 2-oxoglutarate/2-oxoacid ferredoxin oxidoreductase subunit alpha: oorA; 2-oxoglutarate/2-oxoacid ferredoxin oxidoreductase subunit beta: oorB; pyruvate-ferredoxin/flavodoxin oxidoreductase: por (CUP3940_0100). Alternatively: Pyruvate + CoA + Oxidized flavodoxin <=> Acetyl-CoA + CO2 + Reduced flavodoxin (R10866, EC 1.2.8.1). Catalysed by pyruvate-ferredoxin/flavodoxin oxidoreductase: por.
2) Pyruvate => Phosphoenolpyruvate. Reaction R00199 or R00206. No gene is listed for this step.
3) Phosphoenolpyruvate => Oxaloacetate. Reaction R00345. No gene is listed for this step.
* Alternative to steps 2-3: Pyruvate => Oxaloacetate. ATP + Pyruvate + HCO3- <=> ADP + Orthophosphate + Oxaloacetate (R00344, EC 6.4.1.1). Catalysed by pyruvate carboxylase subunit A: pycA (CUP3940_0490); pyruvate carboxylase subunit B: pycB (CUP3940_0520).
4) Oxaloacetate <=> (S)-Malate. Reaction R00342 (mdh), as in step 10 of module M00009.
5) (S)-Malate <=> Fumarate. Reaction R01082 (fumC), as in step 9 of module M00009.
6) Fumarate <=> Succinate. Reaction R02164 or R00402. No gene is listed for this step.
7) Succinate <=> Succinyl-CoA. Reaction R00405 (sucD, sucC), as in step 7 of module M00009.
8) Succinyl-CoA <=> 2-Oxoglutarate. Reaction R01197 (oorA, oorB, oorD, oorC), as in the alternative to steps 4-5 of module M00009.
9) 2-Oxoglutarate <=> Isocitrate. Reaction R00267 (icd), as in step 3 of module M00010.
10) Isocitrate => cis-Aconitate. Reaction R01900 (acnB), as in step 2 of module M00010.
11) cis-Aconitate => Citrate. Reaction R01325 (acnB), as in step 2 of module M00010.
12) Citrate => (3S)-Citryl-CoA. Reaction R01322. No gene is listed for this step.
13) (3S)-Citryl-CoA => Oxaloacetate + Acetyl-CoA. Reaction R00354. No gene is listed for this step.

Further reactions:
* Acetyl-CoA => Malonyl-CoA. ATP + Acetyl-CoA + HCO3- <=> ADP + Orthophosphate + Malonyl-CoA (R00742, EC 6.4.1.2). Catalysed by acetyl-CoA carboxylase, biotin carboxylase subunit: accC (CUP3940_0284); acetyl-CoA carboxylase carboxyl transferase subunit alpha: accA (CUP3940_0967); acetyl-CoA carboxylase carboxyl transferase subunit beta: accD (CUP3940_1393); acetyl-CoA carboxylase biotin carboxyl carrier protein: accB (CUP3940_0283).
* Acetoacetyl-CoA <=> Acetyl-CoA. 2 Acetyl-CoA <=> CoA + Acetoacetyl-CoA (R00238, EC 2.3.1.9). Catalysed by acetyl-CoA C-acetyltransferase: CUP3940_1064.
* alpha-D-Glucose 6-phosphate <=> D-Fructose 6-phosphate (R13199, EC 5.3.1.9). Catalysed by glucose-6-phosphate isomerase: pgi (CUP3940_0023).
* Glycine => L-Serine. 5,10-Methylenetetrahydrofolate + Glycine + H2O <=> Tetrahydrofolate + L-Serine (R00945, EC 2.1.2.1). Catalysed by glycine hydroxymethyltransferase: glyA (CUP3940_1046).
* Acetate => Acetyl-CoA. ATP + Acetate + CoA <=> AMP + Diphosphate + Acetyl-CoA (R00235, EC 6.2.1.1). Catalysed by acetyl-CoA synthetase: acs (CUP3940_1272).
* 10-Formyltetrahydrofolate => 5,10-Methenyltetrahydrofolate. 5,10-Methenyltetrahydrofolate + H2O <=> 10-Formyltetrahydrofolate + H+ (R01655, EC 3.5.4.9). Catalysed by methylenetetrahydrofolate dehydrogenase (NADP+) / methenyltetrahydrofolate cyclohydrolase: folD (CUP3940_1312).
* 5,10-Methenyltetrahydrofolate => 5,10-Methylenetetrahydrofolate. 5,10-Methylenetetrahydrofolate + NADP+ <=> 5,10-Methenyltetrahydrofolate + NADPH (R01220, EC 1.5.1.5). Catalysed by methylenetetrahydrofolate dehydrogenase (NADP+) / methenyltetrahydrofolate cyclohydrolase: folD.
* Oxaloacetate => Phosphoenolpyruvate. ATP + Oxaloacetate <=> ADP + Phosphoenolpyruvate + CO2 (R00341, EC 4.1.1.49). Catalysed by phosphoenolpyruvate carboxykinase (ATP): pckA (CUP3940_0519).
* (S)-Malate <=> Pyruvate + CO2. (S)-Malate + NADP+ <=> Pyruvate + CO2 + NADPH + H+ (R00216, EC 1.1.1.40). Catalysed by malate dehydrogenase (oxaloacetate-decarboxylating)(NADP+): mez (CUP3940_0252).
* D-Ribose 5-phosphate <=> 5-Phospho-alpha-D-ribose 1-diphosphate. ATP + D-Ribose 5-phosphate <=> AMP + 5-Phospho-alpha-D-ribose 1-diphosphate (R01049, EC 2.7.6.1). Catalysed by ribose-phosphate pyrophosphokinase: prs (CUP3940_0499).
* (Z)-But-2-ene-1,2,3-tricarboxylate <=> (2S,3R)-3-Hydroxybutane-1,2,3-tricarboxylate. (2S,3R)-3-Hydroxybutane-1,2,3-tricarboxylate <=> (Z)-But-2-ene-1,2,3-tricarboxylate + H2O (R04425, EC 4.2.1.99). Catalysed by aconitate hydratase 2 / 2-methylisocitrate dehydratase: acnB.
* alpha-D-Glucose 6-phosphate <=> beta-D-Fructose 6-phosphate (R02740, EC 5.3.1.9). Catalysed by glucose-6-phosphate isomerase: pgi.
* Formate => CO2. Formate + NAD+ <=> H+ + CO2 + NADH (R00519, EC 1.17.1.9). Catalysed by formate dehydrogenase major subunit: fdhA (CUP3940_1487); formate dehydrogenase iron-sulfur subunit: CUP3940_0311, fdhB (CUP3940_1486); formate dehydrogenase subunit gamma: fdhC (CUP3940_1485).

Modules complete in this genome:
* Serine biosynthesis, glycerate-3P => serine (M00020)
* Citrate cycle, first carbon oxidation, oxaloacetate => 2-oxoglutarate (M00010)
* Glycolysis, core module involving three-carbon compounds (M00002)
* PRPP biosynthesis, ribose-5P => PRPP (M00005)
* Pentose phosphate pathway, non-oxidative phase, fructose-6P => ribose-5P (M00007)
* Phosphate acetyltransferase-acetate kinase pathway, acetyl-CoA => acetate (M00579)
* Pyruvate oxidation, pyruvate => acetyl-CoA (M00307)
